One subsystem of Mus musculus (SchroederLabWSU/ecMMU1868-TPS), a genome-scale metabolic model of Mus musculus: 6163 reactions and 291 genes (part 6 of 36).

731. Y+LAT2 Utilized transport
   L-Glutamine [cytoplasm] + Sodium [extracellular] + 0.274191 prot_A0A1D5RMA4 [cytoplasm] + L-Valine [extracellular] -> L-Glutamine [extracellular] + Sodium [cytoplasm] + L-Valine [cytoplasm]
   Genes: Slc7a6

732. Y+LAT2 Utilized transport
   L-Glutamine [extracellular] + Sodium [extracellular] + 0.274191 prot_A0A1D5RMA4 [cytoplasm] + L-Tryptophan [cytoplasm] -> L-Glutamine [cytoplasm] + Sodium [cytoplasm] + L-Tryptophan [extracellular]
   Genes: Slc7a6

733. Y+LAT2 Utilized transport
   L-Glutamine [cytoplasm] + L-Homoserine [extracellular] + Sodium [extracellular] + 0.274191 prot_A0A1D5RMA4 [cytoplasm] -> L-Glutamine [extracellular] + L-Homoserine [cytoplasm] + Sodium [cytoplasm]
   Genes: Slc7a6

734. Y+LAT2 Utilized transport
   L-Glutamine [extracellular] + Sodium [extracellular] + L-Phenylalanine [cytoplasm] + 0.205266 prot_A0A1D5RMA4 [cytoplasm] -> L-Glutamine [cytoplasm] + Sodium [cytoplasm] + L-Phenylalanine [extracellular]
   Genes: Slc7a6

735. Y+LAT2 Utilized transport
   L-Glutamine [cytoplasm] + L-Isoleucine [extracellular] + Sodium [extracellular] + 0.274191 prot_A0A1D5RMA4 [cytoplasm] -> L-Glutamine [extracellular] + L-Isoleucine [cytoplasm] + Sodium [cytoplasm]
   Genes: Slc7a6

736. Y+LAT2 Utilized transport
   L-Glutamine [extracellular] + Sodium [extracellular] + 0.249061 prot_A0A1D5RMA4 [cytoplasm] + L-Tyrosine [cytoplasm] -> L-Glutamine [cytoplasm] + Sodium [cytoplasm] + L-Tyrosine [extracellular]
   Genes: Slc7a6

737. Amino Acid-Polyamine-Organocation (APC) TCDB:2.A.3.8.15
   L-Glutamine [cytoplasm] + L-Lysine [extracellular] + 0.0868611 prot_F7AUJ6 [cytoplasm] -> L-Glutamine [extracellular] + L-Lysine [cytoplasm]
   Genes: Slc7a9

738. Y+LAT2 Utilized transport
   L-Glutamine [extracellular] + L-Leucine [cytoplasm] + Sodium [extracellular] + 0.274191 prot_A0A1D5RMA4 [cytoplasm] -> L-Glutamine [cytoplasm] + L-Leucine [extracellular] + Sodium [cytoplasm]
   Genes: Slc7a6

739. Amino Acid-Polyamine-Organocation (APC) TCDB:2.A.3.8.15
   L-Glutamine [cytoplasm] + Ornithine [extracellular] + 0.0868611 prot_F7AUJ6 [cytoplasm] -> L-Glutamine [extracellular] + Ornithine [cytoplasm]
   Genes: Slc7a9

740. Y+LAT2 Utilized transport
   L-Glutamine [extracellular] + Sodium [extracellular] + L-Proline [cytoplasm] + 0.274191 prot_A0A1D5RMA4 [cytoplasm] -> L-Glutamine [cytoplasm] + Sodium [cytoplasm] + L-Proline [extracellular]
   Genes: Slc7a6

741. Amino Acid-Polyamine-Organocation (APC) TCDB:2.A.3.8.15
   L-Glutamine [cytoplasm] + L-Histidine [extracellular] + 0.0868611 prot_F7AUJ6 [cytoplasm] -> L-Glutamine [extracellular] + L-Histidine [cytoplasm]
   Genes: Slc7a9

742. Y+LAT2 Utilized transport
   L-Glutamine [extracellular] + Sodium [extracellular] + 0.274191 prot_A0A1D5RMA4 [cytoplasm] + L-Valine [cytoplasm] -> L-Glutamine [cytoplasm] + Sodium [cytoplasm] + L-Valine [extracellular]
   Genes: Slc7a6

743. Valine Transport by B0At3
   Chloride [extracellular] + Sodium [extracellular] + 1.02933 prot_O88576 [cytoplasm] + 0.372753 prot_Q9ESG4 [cytoplasm] + L-Valine [extracellular] -> Chloride [cytoplasm] + Sodium [cytoplasm] + L-Valine [cytoplasm]
   Genes: Slc6a18 and Cltrn

744. Transport of L-Valine by LAT1 in association with 4F2hc, across the apical surface of the memebranes and Amino Acid-Polyamine-Organocation (APC) TCDB:2.A.3.8.1 (reversible)
   L-Leucine [extracellular] + 0.954235 prot_P10852 [cytoplasm] + 0.774992 prot_Q3UG45 [cytoplasm] + L-Valine [cytoplasm] -> L-Leucine [cytoplasm] + L-Valine [extracellular]
   Genes: Slc7a5 and Slc3a2

745. Transport of 3,4-Dihydroxy-L-phenylalanine by LAT1 in association with 4F2hc, across the apical surface of the memebranes.
   L-Dopa [extracellular] + L-Leucine [cytoplasm] + 0.954235 prot_P10852 [cytoplasm] + 0.774992 prot_Q3UG45 [cytoplasm] -> L-Dopa [cytoplasm] + L-Leucine [extracellular]
   Genes: Slc7a5 and Slc3a2

746. 3,4-Dihydroxy-L-phenylalanine transport (reversible)
   L-Dopa [cytoplasm] + 3.79912 prot_Q3U9N9 [cytoplasm] -> L-Dopa [extracellular]
   Genes: Slc16a10

747. 3,4-Dihydroxy-L-phenylalanine transport
   L-Dopa [extracellular] + 3.79912 prot_Q3U9N9 [cytoplasm] -> L-Dopa [cytoplasm]
   Genes: Slc16a10

748. Transport of Methyl-Histidine by System L Transport (Lat1) (reversible)
   3-Methylhistidine [cytoplasm] + L-Leucine [extracellular] -> 3-Methylhistidine [extracellular] + L-Leucine [cytoplasm]

749. Transport of Methyl-Histidine by System N Transport (reversible)
   3-Methylhistidine [extracellular] + Sodium [extracellular] -> 3-Methylhistidine [cytoplasm] + Sodium [cytoplasm]

750. Transport of Methyl-Histidine by System N Transport
   3-Methylhistidine [cytoplasm] + Sodium [cytoplasm] -> 3-Methylhistidine [extracellular] + Sodium [extracellular]

751. Transport of Methyl-Histidine by System L Transport (Lat1)
   3-Methylhistidine [extracellular] + L-Leucine [cytoplasm] -> 3-Methylhistidine [cytoplasm] + L-Leucine [extracellular]

752. Transport of Methyl-Histidine by System L Transport (Lat2) (reversible)
   3-Methylhistidine [cytoplasm] + L-Phenylalanine [extracellular] -> 3-Methylhistidine [extracellular] + L-Phenylalanine [cytoplasm]

753. Transport of Methyl-Histidine by System L Transport (Lat2)
   3-Methylhistidine [extracellular] + L-Phenylalanine [cytoplasm] -> 3-Methylhistidine [cytoplasm] + L-Phenylalanine [extracellular]

754. Transport of L-Isoleucine into the cell and efflux of L-Phenylalanine out of the cell by LAT2 on the basolateral surfaces of kidney and intestine and Amino Acid-Polyamine-Organocation (APC) TCDB:2.A.3.8.1 (reversible)
   L-Isoleucine [cytoplasm] + L-Phenylalanine [extracellular] + 8.96439 prot_Q9QXW9 [cytoplasm] -> L-Isoleucine [extracellular] + L-Phenylalanine [cytoplasm]
   Genes: Slc7a8

755. Transport of L-Isoleucine into the intestinal cells by ATB0 transporter
   Chloride [extracellular] + L-Isoleucine [extracellular] + 2 Sodium [extracellular] + 7.44547 prot_Q9JMA9 [cytoplasm] -> Chloride [cytoplasm] + L-Isoleucine [cytoplasm] + 2 Sodium [cytoplasm]
   Genes: Slc6a14

756. Transport of L-Isoleucine by LAT1 in association with 4F2hc, across the apical surface of the memebranes and Amino Acid-Polyamine-Organocation (APC) TCDB:2.A.3.8.1 (reversible)
   L-Isoleucine [cytoplasm] + L-Leucine [extracellular] + 0.954235 prot_P10852 [cytoplasm] + 0.774992 prot_Q3UG45 [cytoplasm] -> L-Isoleucine [extracellular] + L-Leucine [cytoplasm]
   Genes: Slc7a5 and Slc3a2

757. Iso-Leucine Transport by B0At3
   Chloride [extracellular] + L-Isoleucine [extracellular] + Sodium [extracellular] + 1.18052 prot_O88576 [cytoplasm] + 0.427505 prot_Q9ESG4 [cytoplasm] -> Chloride [cytoplasm] + L-Isoleucine [cytoplasm] + Sodium [cytoplasm]
   Genes: Slc6a18 and Cltrn

758. L-isoleucine transport via diffusion (extracellular to cytosol) (reversible)
   L-Isoleucine [cytoplasm] + 11.5239 prot_Q8BSM7 [cytoplasm] -> L-Isoleucine [extracellular]
   Genes: Slc43a1

759. Transport of L-Isoleucine by LAT1 in association with 4F2hc, across the apical surface of the memebranes and Amino Acid-Polyamine-Organocation (APC) TCDB:2.A.3.8.1
   L-Isoleucine [extracellular] + L-Leucine [cytoplasm] + 0.954235 prot_P10852 [cytoplasm] + 0.774992 prot_Q3UG45 [cytoplasm] -> L-Isoleucine [cytoplasm] + L-Leucine [extracellular]
   Genes: Slc7a5 and Slc3a2

760. L-isoleucine transport via diffusion (extracellular to cytosol) (reversible)
   L-Isoleucine [cytoplasm] + 744.776 prot_Q5ND23 [cytoplasm] -> L-Isoleucine [extracellular]
   Genes: Slc43a2

761. Transport of L-Isoleucine into the cell and efflux of L-Phenylalanine out of the cell by LAT2 on the basolateral surfaces of kidney and intestine and Amino Acid-Polyamine-Organocation (APC) TCDB:2.A.3.8.1
   L-Isoleucine [extracellular] + L-Phenylalanine [cytoplasm] + 8.96439 prot_Q9QXW9 [cytoplasm] -> L-Isoleucine [cytoplasm] + L-Phenylalanine [extracellular]
   Genes: Slc7a8

762. Amino Acid-Polyamine-Organocation (APC) TCDB:2.A.3.8.1
   Glycine [extracellular] + L-Isoleucine [cytoplasm] + 79.044 prot_Q3UG45 [cytoplasm] -> Glycine [cytoplasm] + L-Isoleucine [extracellular]
   Genes: Slc7a5

763. Hydrolysis of glycylycine for uptake (reversible)
   2 Glycine + 3.28651 prot_Q3TMU4 -> Glycyl-Glycine + H2O  (cytoplasm)
   Genes: Cndp1

764. Hydrolysis of glycylycine for uptake
   Glycyl-Glycine + H2O + 0.36674 prot_Q3TMU4 -> 2 Glycine  (cytoplasm)
   Genes: Cndp1

765. Hydrolysis of glycylycine for uptake (reversible)
   2 Glycine + 0.000113497 prot_A0A494B9S3 -> Glycyl-Glycine + H2O  (cytoplasm)
   Genes: Cndp2

766. Hydrolysis of glycylycine for uptake
   Glycyl-Glycine + H2O + 0.000113497 prot_A0A494B9S3 -> 2 Glycine  (cytoplasm)
   Genes: Cndp2

767. Hydrolysis of Glycylleucine in the small intestine for cellular uptake (reversible), EC 3.4.11.2
   Glycine + L-Leucine + 0.00422798 prot_A0A1D5RM32 -> Glycylleucine + H2O  (cytoplasm)
   Genes: Dpep1

768. Hydrolysis of Glycylleucine in the small intestine for cellular uptake, EC 3.4.11.2
   Glycylleucine + H2O + 0.00422798 prot_A0A1D5RM32 -> Glycine + L-Leucine  (cytoplasm)
   Genes: Dpep1

769. Hydrolysis of Glycylleucine in the small intestine for cellular uptake (reversible), EC 3.4.11.2
   Glycine + L-Leucine + 0.000113497 prot_A0A494B9S3 -> Glycylleucine + H2O  (cytoplasm)
   Genes: Cndp2

770. Hydrolysis of Glycylleucine in the small intestine for cellular uptake, EC 3.4.11.2
   Glycylleucine + H2O + 0.000113497 prot_A0A494B9S3 -> Glycine + L-Leucine  (cytoplasm)
   Genes: Cndp2

771. Hydrolysis of Prolylglycine in the small intestine for cellular uptake (reversible), EC 3.4.13.18
   Glycine + L-Proline + 0.00800589 prot_G3UXC5 -> Glycylproline + H2O  (cytoplasm)
   Genes: Pepd

772. Hydrolysis of Prolylglycine in the small intestine for cellular uptake, EC 3.4.13.18
   Glycylproline + H2O + 0.0141549 prot_G3UXC5 -> Glycine + L-Proline  (cytoplasm)
   Genes: Pepd

773. Hydrolysis of glycylsarcosine for uptake (reversible)
   Glycine + 0.023797 prot_A0A1B0GRZ6 + Sarcosine -> Glycylsarcosine + H2O  (cytoplasm)
   Genes: Tpp1

774. Hydrolysis of glycylsarcosine for uptake
   Glycylsarcosine + H2O + 0.0242935 prot_A0A1B0GRZ6 -> Glycine + Sarcosine  (cytoplasm)
   Genes: Tpp1

775. Transport of Glycine into the cell coupled with co-transport with Sodium and counter transport with proton by SNAT5 transporter. (reversible)
   Glycine [cytoplasm] + H+ [extracellular] + Sodium [cytoplasm] + 52.2554 prot_Q3U1J0 [cytoplasm] -> Glycine [extracellular] + H+ [cytoplasm] + Sodium [extracellular]
   Genes: Slc38a5

776. Transport of Glycine into the cell coupled with co-transport with Sodium and counter transport with proton by SNAT5 transporter.
   Glycine [extracellular] + H+ [cytoplasm] + Sodium [extracellular] + 52.2554 prot_Q3U1J0 [cytoplasm] -> Glycine [cytoplasm] + H+ [extracellular] + Sodium [cytoplasm]
   Genes: Slc38a5

777. Secretion of Glycine  via Secretory Vesicle (ATP Driven)
   ATP [cytoplasm] + Glycine [cytoplasm] + H2O [cytoplasm] + 3.33253 prot_O35633 [cytoplasm] -> ADP [cytoplasm] + Glycine [extracellular] + H+ [cytoplasm] + Orthophosphate [cytoplasm]
   Genes: Slc32a1

778. Glycine reversible transport via proton symport
   Glycine [extracellular] + H+ [extracellular] + 47.919 prot_Q8BHK3 [cytoplasm] -> Glycine [cytoplasm] + H+ [cytoplasm]
   Genes: Slc36a2

779. Glycine reversible transport via proton symport (reversible)
   Glycine [cytoplasm] + H+ [cytoplasm] + 47.919 prot_Q8BHK3 [cytoplasm] -> Glycine [extracellular] + H+ [extracellular]
   Genes: Slc36a2

780. Glycine reversible transport via proton symport
   Glycine [extracellular] + H+ [extracellular] + 35.5982 prot_Q8K4D3 [cytoplasm] -> Glycine [cytoplasm] + H+ [cytoplasm]
   Genes: Slc36a1

781. Glycine reversible transport via proton symport (reversible)
   Glycine [cytoplasm] + H+ [cytoplasm] + 35.5982 prot_Q8K4D3 [cytoplasm] -> Glycine [extracellular] + H+ [extracellular]
   Genes: Slc36a1

782. Glycine transport via sodium symport
   Glycine [extracellular] + Sodium [extracellular] + 31.4128 prot_Q8K2P7 [cytoplasm] -> Glycine [cytoplasm] + Sodium [cytoplasm]
   Genes: Slc38a1

783. Hydrolysis of leucylglycine (reversible), EC 3.4.11.1
   Glycine + L-Leucine + 0.912804 prot_standard -> H2O + Leucyl-Glycine  (cytoplasm)

784. Hydrolysis of leucylglycine, EC 3.4.11.1
   H2O + Leucyl-Glycine + 0.912804 prot_standard -> Glycine + L-Leucine  (cytoplasm)

785. D-Serine/Glycine reversible exchange
   Glycine [cytoplasm] + 1.4778 prot_P10852 [cytoplasm] + 1.45784 prot_P63115 [cytoplasm] + D-Serine [extracellular] -> Glycine [extracellular] + D-Serine [cytoplasm]
   Genes: Slc7a10 and Slc3a2

786. Glycine transport via sodium symport
   Glycine [extracellular] + Sodium [extracellular] + 7.7209 prot_Q9JMA9 [cytoplasm] -> Glycine [cytoplasm] + Sodium [cytoplasm]
   Genes: Slc6a14

787. L-Serine/Glycine reversible exchange
   Glycine [cytoplasm] + 1.4778 prot_P10852 [cytoplasm] + 1.45784 prot_P63115 [cytoplasm] + L-Serine [extracellular] -> Glycine [extracellular] + L-Serine [cytoplasm]
   Genes: Slc7a10 and Slc3a2

788. Glycine transport via sodium symport
   Glycine [extracellular] + Sodium [extracellular] + 10.5759 prot_Q8CFE6 [cytoplasm] -> Glycine [cytoplasm] + Sodium [cytoplasm]
   Genes: Slc38a2

789. L-threonine/glycine reversible exchange
   Glycine [cytoplasm] + 0.900177 prot_P10852 [cytoplasm] + 0.888018 prot_P63115 [cytoplasm] + L-Threonine [extracellular] -> Glycine [extracellular] + L-Threonine [cytoplasm]
   Genes: Slc7a10 and Slc3a2

790. Glycine transport via sodium symport
   Glycine [extracellular] + Sodium [extracellular] + 0.00917 prot_Q9CVZ0 [cytoplasm] -> Glycine [cytoplasm] + Sodium [cytoplasm]
   Genes: Slc38a4

791. Amino Acid-Polyamine-Organocation (APC) TCDB:2.A.3.8.1 (reversible)
   Glycine [cytoplasm] + L-Methionine [extracellular] + 9.14773 prot_Q3UG45 [cytoplasm] -> Glycine [extracellular] + L-Methionine [cytoplasm]
   Genes: Slc7a5

792. Glycine transport via sodium symport
   Glycine [extracellular] + Sodium [extracellular] + 5.26246 prot_Q3TRY2 [cytoplasm] + 2.17458 prot_Q9ESG4 [cytoplasm] -> Glycine [cytoplasm] + Sodium [cytoplasm]
   Genes: Slc6a19 and Cltrn

793. Amino Acid-Polyamine-Organocation (APC) TCDB:2.A.3.8.1 (reversible)
   Glycine [cytoplasm] + 55.5778 prot_Q3UG45 [cytoplasm] + L-Tryptophan [extracellular] -> Glycine [extracellular] + L-Tryptophan [cytoplasm]
   Genes: Slc7a5

794. Glycine transport via sodium symport
   Glycine [extracellular] + Sodium [extracellular] + 7.83735 prot_C7ECU2 [cytoplasm] + 5.26246 prot_Q3TRY2 [cytoplasm] -> Glycine [cytoplasm] + Sodium [cytoplasm]
   Genes: Slc6a19 and Ace2

795. Amino Acid-Polyamine-Organocation (APC) TCDB:2.A.3.8.1 (reversible)
   Glycine [cytoplasm] + L-Phenylalanine [extracellular] + 3.7228 prot_Q3UG45 [cytoplasm] -> Glycine [extracellular] + L-Phenylalanine [cytoplasm]
   Genes: Slc7a5

796. GLYt7 LPAREN 211 RPAREN r
   Chloride [extracellular] + Glycine [extracellular] + 2 Sodium [extracellular] + 0.184514 prot_E9Q036 [cytoplasm] -> Chloride [cytoplasm] + Glycine [cytoplasm] + 2 Sodium [cytoplasm]
   Genes: Slc6a9

797. Amino Acid-Polyamine-Organocation (APC) TCDB:2.A.3.8.1 (reversible)
   Glycine [cytoplasm] + 13.2496 prot_Q3UG45 [cytoplasm] + L-Tyrosine [extracellular] -> Glycine [extracellular] + L-Tyrosine [cytoplasm]
   Genes: Slc7a5

798. GLYt7 LPAREN 311 RPAREN r
   Chloride [extracellular] + Glycine [extracellular] + 3 Sodium [extracellular] + 31.622 prot_Q761V0 [cytoplasm] -> Chloride [cytoplasm] + Glycine [cytoplasm] + 3 Sodium [cytoplasm]
   Genes: Slc6a5

799. Amino Acid-Polyamine-Organocation (APC) TCDB:2.A.3.8.1 (reversible)
   Glycine [cytoplasm] + L-Leucine [extracellular] + 8.63402 prot_Q3UG45 [cytoplasm] -> Glycine [extracellular] + L-Leucine [cytoplasm]
   Genes: Slc7a5

800. D-Serine/Glycine reversible exchange (reversible)
   Glycine [extracellular] + 1.4778 prot_P10852 [cytoplasm] + 1.45784 prot_P63115 [cytoplasm] + D-Serine [cytoplasm] -> Glycine [cytoplasm] + D-Serine [extracellular]
   Genes: Slc7a10 and Slc3a2

801. Amino Acid-Polyamine-Organocation (APC) TCDB:2.A.3.8.1 (reversible)
   Glycine [cytoplasm] + L-Proline [extracellular] + 1.22443 prot_Q3UG45 [cytoplasm] -> Glycine [extracellular] + L-Proline [cytoplasm]
   Genes: Slc7a5

802. L-Serine/Glycine reversible exchange (reversible)
   Glycine [extracellular] + 1.4778 prot_P10852 [cytoplasm] + 1.45784 prot_P63115 [cytoplasm] + L-Serine [cytoplasm] -> Glycine [cytoplasm] + L-Serine [extracellular]
   Genes: Slc7a10 and Slc3a2

803. Amino Acid-Polyamine-Organocation (APC) TCDB:2.A.3.8.1 (reversible)
   Glycine [cytoplasm] + 112.39 prot_Q3UG45 [cytoplasm] + L-Valine [extracellular] -> Glycine [extracellular] + L-Valine [cytoplasm]
   Genes: Slc7a5

804. L-threonine/glycine reversible exchange (reversible)
   Glycine [extracellular] + 0.900177 prot_P10852 [cytoplasm] + 0.888018 prot_P63115 [cytoplasm] + L-Threonine [cytoplasm] -> Glycine [cytoplasm] + L-Threonine [extracellular]
   Genes: Slc7a10 and Slc3a2

805. Amino Acid-Polyamine-Organocation (APC) TCDB:2.A.3.8.1 (reversible)
   Glycine [cytoplasm] + L-Homoserine [extracellular] + 69.7447 prot_Q3UG45 [cytoplasm] -> Glycine [extracellular] + L-Homoserine [cytoplasm]
   Genes: Slc7a5

806. Amino Acid-Polyamine-Organocation (APC) TCDB:2.A.3.8.1
   Glycine [extracellular] + L-Methionine [cytoplasm] + 9.14773 prot_Q3UG45 [cytoplasm] -> Glycine [cytoplasm] + L-Methionine [extracellular]
   Genes: Slc7a5

807. Amino Acid-Polyamine-Organocation (APC) TCDB:2.A.3.8.1 (reversible)
   Glycine [cytoplasm] + L-Isoleucine [extracellular] + 79.044 prot_Q3UG45 [cytoplasm] -> Glycine [extracellular] + L-Isoleucine [cytoplasm]
   Genes: Slc7a5

808. Amino Acid-Polyamine-Organocation (APC) TCDB:2.A.3.8.1
   Glycine [extracellular] + 55.5778 prot_Q3UG45 [cytoplasm] + L-Tryptophan [cytoplasm] -> Glycine [cytoplasm] + L-Tryptophan [extracellular]
   Genes: Slc7a5

809. Y+LAT2 Utilized transport
   Glycine [cytoplasm] + Sodium [extracellular] + 0.645374 prot_A0A1D5RMA4 [cytoplasm] + L-Serine [extracellular] -> Glycine [extracellular] + Sodium [cytoplasm] + L-Serine [cytoplasm]
   Genes: Slc7a6

810. Amino Acid-Polyamine-Organocation (APC) TCDB:2.A.3.8.1
   Glycine [extracellular] + L-Phenylalanine [cytoplasm] + 3.7228 prot_Q3UG45 [cytoplasm] -> Glycine [cytoplasm] + L-Phenylalanine [extracellular]
   Genes: Slc7a5

811. Y+LAT2 Utilized transport
   Glycine [cytoplasm] + L-Methionine [extracellular] + Sodium [extracellular] + 0.390777 prot_A0A1D5RMA4 [cytoplasm] -> Glycine [extracellular] + L-Methionine [cytoplasm] + Sodium [cytoplasm]
   Genes: Slc7a6

812. Amino Acid-Polyamine-Organocation (APC) TCDB:2.A.3.8.1
   Glycine [extracellular] + 13.2496 prot_Q3UG45 [cytoplasm] + L-Tyrosine [cytoplasm] -> Glycine [cytoplasm] + L-Tyrosine [extracellular]
   Genes: Slc7a5

813. Y+LAT2 Utilized transport
   Glycine [cytoplasm] + Sodium [extracellular] + 0.555858 prot_A0A1D5RMA4 [cytoplasm] + L-Tryptophan [extracellular] -> Glycine [extracellular] + Sodium [cytoplasm] + L-Tryptophan [cytoplasm]
   Genes: Slc7a6

814. Amino Acid-Polyamine-Organocation (APC) TCDB:2.A.3.8.1
   Glycine [extracellular] + L-Leucine [cytoplasm] + 8.63402 prot_Q3UG45 [cytoplasm] -> Glycine [cytoplasm] + L-Leucine [extracellular]
   Genes: Slc7a5

815. Y+LAT2 Utilized transport
   Glycine [cytoplasm] + Sodium [extracellular] + L-Phenylalanine [extracellular] + 0.205266 prot_A0A1D5RMA4 [cytoplasm] -> Glycine [extracellular] + Sodium [cytoplasm] + L-Phenylalanine [cytoplasm]
   Genes: Slc7a6

816. Amino Acid-Polyamine-Organocation (APC) TCDB:2.A.3.8.1
   Glycine [extracellular] + L-Proline [cytoplasm] + 1.22443 prot_Q3UG45 [cytoplasm] -> Glycine [cytoplasm] + L-Proline [extracellular]
   Genes: Slc7a5

817. Y+LAT2 Utilized transport
   Glycine [cytoplasm] + Sodium [extracellular] + 0.249061 prot_A0A1D5RMA4 [cytoplasm] + L-Tyrosine [extracellular] -> Glycine [extracellular] + Sodium [cytoplasm] + L-Tyrosine [cytoplasm]
   Genes: Slc7a6

818. Amino Acid-Polyamine-Organocation (APC) TCDB:2.A.3.8.1
   Glycine [extracellular] + 112.39 prot_Q3UG45 [cytoplasm] + L-Valine [cytoplasm] -> Glycine [cytoplasm] + L-Valine [extracellular]
   Genes: Slc7a5

819. Y+LAT2 Utilized transport
   Glycine [cytoplasm] + L-Leucine [extracellular] + Sodium [extracellular] + 0.477838 prot_A0A1D5RMA4 [cytoplasm] -> Glycine [extracellular] + L-Leucine [cytoplasm] + Sodium [cytoplasm]
   Genes: Slc7a6

820. Amino Acid-Polyamine-Organocation (APC) TCDB:2.A.3.8.1
   Glycine [extracellular] + L-Homoserine [cytoplasm] + 69.7447 prot_Q3UG45 [cytoplasm] -> Glycine [cytoplasm] + L-Homoserine [extracellular]
   Genes: Slc7a5

821. Y+LAT2 Utilized transport
   Glycine [cytoplasm] + Sodium [extracellular] + L-Proline [extracellular] + 0.286707 prot_A0A1D5RMA4 [cytoplasm] -> Glycine [extracellular] + Sodium [cytoplasm] + L-Proline [cytoplasm]
   Genes: Slc7a6

822. Y+LAT2 Utilized transport
   Glycine [extracellular] + Sodium [extracellular] + 0.645374 prot_A0A1D5RMA4 [cytoplasm] + L-Serine [cytoplasm] -> Glycine [cytoplasm] + Sodium [cytoplasm] + L-Serine [extracellular]
   Genes: Slc7a6

823. Y+LAT2 Utilized transport
   Glycine [cytoplasm] + Sodium [extracellular] + 0.676414 prot_A0A1D5RMA4 [cytoplasm] + L-Valine [extracellular] -> Glycine [extracellular] + Sodium [cytoplasm] + L-Valine [cytoplasm]
   Genes: Slc7a6

824. Y+LAT2 Utilized transport
   Glycine [extracellular] + L-Methionine [cytoplasm] + Sodium [extracellular] + 0.390777 prot_A0A1D5RMA4 [cytoplasm] -> Glycine [cytoplasm] + L-Methionine [extracellular] + Sodium [cytoplasm]
   Genes: Slc7a6

825. Y+LAT2 Utilized transport
   Glycine [cytoplasm] + Sodium [extracellular] + 0.688825 prot_A0A1D5RMA4 [cytoplasm] + L-Threonine [extracellular] -> Glycine [extracellular] + Sodium [cytoplasm] + L-Threonine [cytoplasm]
   Genes: Slc7a6

826. Y+LAT2 Utilized transport
   Glycine [extracellular] + Sodium [extracellular] + 0.555858 prot_A0A1D5RMA4 [cytoplasm] + L-Tryptophan [cytoplasm] -> Glycine [cytoplasm] + Sodium [cytoplasm] + L-Tryptophan [extracellular]
   Genes: Slc7a6

827. Y+LAT2 Utilized transport
   Glycine [cytoplasm] + L-Homoserine [extracellular] + Sodium [extracellular] + 0.669045 prot_A0A1D5RMA4 [cytoplasm] -> Glycine [extracellular] + L-Homoserine [cytoplasm] + Sodium [cytoplasm]
   Genes: Slc7a6

828. Y+LAT2 Utilized transport
   Glycine [extracellular] + Sodium [extracellular] + L-Phenylalanine [cytoplasm] + 0.205266 prot_A0A1D5RMA4 [cytoplasm] -> Glycine [cytoplasm] + Sodium [cytoplasm] + L-Phenylalanine [extracellular]
   Genes: Slc7a6

829. Y+LAT2 Utilized transport
   Glycine [cytoplasm] + L-Isoleucine [extracellular] + Sodium [extracellular] + 0.723732 prot_A0A1D5RMA4 [cytoplasm] -> Glycine [extracellular] + L-Isoleucine [cytoplasm] + Sodium [cytoplasm]
   Genes: Slc7a6

830. Y+LAT2 Utilized transport
   Glycine [extracellular] + Sodium [extracellular] + 0.249061 prot_A0A1D5RMA4 [cytoplasm] + L-Tyrosine [cytoplasm] -> Glycine [cytoplasm] + Sodium [cytoplasm] + L-Tyrosine [extracellular]
   Genes: Slc7a6

831. Amino Acid-Polyamine-Organocation (APC) TCDB:2.A.3.8.15
   Glycine [cytoplasm] + L-Lysine [extracellular] + 1.05769 prot_F7AUJ6 [cytoplasm] -> Glycine [extracellular] + L-Lysine [cytoplasm]
   Genes: Slc7a9

832. Y+LAT2 Utilized transport
   Glycine [extracellular] + L-Leucine [cytoplasm] + Sodium [extracellular] + 0.477838 prot_A0A1D5RMA4 [cytoplasm] -> Glycine [cytoplasm] + L-Leucine [extracellular] + Sodium [cytoplasm]
   Genes: Slc7a6

833. Amino Acid-Polyamine-Organocation (APC) TCDB:2.A.3.8.15
   Glycine [cytoplasm] + Ornithine [extracellular] + 0.635156 prot_F7AUJ6 [cytoplasm] -> Glycine [extracellular] + Ornithine [cytoplasm]
   Genes: Slc7a9

834. Y+LAT2 Utilized transport
   Glycine [extracellular] + Sodium [extracellular] + L-Proline [cytoplasm] + 0.286707 prot_A0A1D5RMA4 [cytoplasm] -> Glycine [cytoplasm] + Sodium [cytoplasm] + L-Proline [extracellular]
   Genes: Slc7a6

835. Amino Acid-Polyamine-Organocation (APC) TCDB:2.A.3.8.15
   Glycine [cytoplasm] + L-Histidine [extracellular] + 17.8484 prot_F7AUJ6 [cytoplasm] -> Glycine [extracellular] + L-Histidine [cytoplasm]
   Genes: Slc7a9

836. Y+LAT2 Utilized transport
   Glycine [extracellular] + Sodium [extracellular] + 0.676414 prot_A0A1D5RMA4 [cytoplasm] + L-Valine [cytoplasm] -> Glycine [cytoplasm] + Sodium [cytoplasm] + L-Valine [extracellular]
   Genes: Slc7a6

837. Transport of L-Valine by LAT1 in association with 4F2hc, across the apical surface of the memebranes and Amino Acid-Polyamine-Organocation (APC) TCDB:2.A.3.8.1
   L-Leucine [cytoplasm] + 0.954235 prot_P10852 [cytoplasm] + 0.774992 prot_Q3UG45 [cytoplasm] + L-Valine [extracellular] -> L-Leucine [extracellular] + L-Valine [cytoplasm]
   Genes: Slc7a5 and Slc3a2

838. Transport of 3-O-Methyldopa (reversible)
   3-O-Methyldopa [cytoplasm] + L-Leucine [extracellular] -> 3-O-Methyldopa [extracellular] + L-Leucine [cytoplasm]

839. Transport of 3-O-Methyldopa
   3-O-Methyldopa [extracellular] + L-Leucine [cytoplasm] -> 3-O-Methyldopa [cytoplasm] + L-Leucine [extracellular]

840. Transport of L-Leucine into the intestinal cells by ATB0 transporter
   Chloride [extracellular] + L-Leucine [extracellular] + 2 Sodium [extracellular] + 6.6802 prot_Q9JMA9 [cytoplasm] -> Chloride [cytoplasm] + L-Leucine [cytoplasm] + 2 Sodium [cytoplasm]
   Genes: Slc6a14

841. Transport of L-Cystine into the cell in exchange for L-Leucine by b0,+AT transporter at the apical surfaces of the membranes of small intestine and renal cells.
   L-Cystine [extracellular] + L-Leucine [cytoplasm] + 0.0821828 prot_F7AUJ6 [cytoplasm] + 2.19826 prot_O55093 [cytoplasm] -> L-Cystine [cytoplasm] + L-Leucine [extracellular]
   Genes: Slc7a9 and Slc3a1

842. Leucine Transport by B0At3
   Chloride [extracellular] + L-Leucine [extracellular] + Sodium [extracellular] + 0.845506 prot_O88576 [cytoplasm] + 0.306184 prot_Q9ESG4 [cytoplasm] -> Chloride [cytoplasm] + L-Leucine [cytoplasm] + Sodium [cytoplasm]
   Genes: Slc6a18 and Cltrn

843. Hydrolysis of Leucylleucine in the small intestine for cellular uptake (reversible), EC 3.4.13
   2 L-Leucine + 0.00933816 prot_Q9CPY7 -> H2O + Leucylleucine  (cytoplasm)
   Genes: Lap3

844. Hydrolysis of Leucylleucine in the small intestine for cellular uptake, EC 3.4.13
   H2O + Leucylleucine + 0.00933816 prot_Q9CPY7 -> 2 L-Leucine  (cytoplasm)
   Genes: Lap3

845. Transport of L-Leucine into the cell and efflux of L-Phenylalanine out of the cell by LAT2 on the basolateral surfaces of kidney and intestine and Amino Acid-Polyamine-Organocation (APC) TCDB:2.A.3.8.1 (reversible)
   L-Leucine [cytoplasm] + L-Phenylalanine [extracellular] + 8.96439 prot_Q9QXW9 [cytoplasm] -> L-Leucine [extracellular] + L-Phenylalanine [cytoplasm]
   Genes: Slc7a8

846. Transport of L-Leucine into the cell and efflux of L-Phenylalanine out of the cell by LAT2 on the basolateral surfaces of kidney and intestine and Amino Acid-Polyamine-Organocation (APC) TCDB:2.A.3.8.1
   L-Leucine [extracellular] + L-Phenylalanine [cytoplasm] + 8.96439 prot_Q9QXW9 [cytoplasm] -> L-Leucine [cytoplasm] + L-Phenylalanine [extracellular]
   Genes: Slc7a8

847. L-leucine transport via diffusion (reversible)
   L-Leucine [cytoplasm] + 11.873 prot_Q8BSM7 [cytoplasm] -> L-Leucine [extracellular]
   Genes: Slc43a1

848. L-leucine transport in via sodium symport
   L-Leucine [extracellular] + Sodium [extracellular] + 14.4308 prot_Q8K2P7 [cytoplasm] -> L-Leucine [cytoplasm] + Sodium [cytoplasm]
   Genes: Slc38a1

849. L-leucine transport via diffusion (reversible)
   L-Leucine [cytoplasm] + 479.808 prot_Q5ND23 [cytoplasm] -> L-Leucine [extracellular]
   Genes: Slc43a2

850. L-leucine transport in via sodium symport
   L-Leucine [extracellular] + Sodium [extracellular] + 13.9811 prot_P70423 [cytoplasm] -> L-Leucine [cytoplasm] + Sodium [cytoplasm]
   Genes: Slc7a3

851. Transport of L-Kynurenine
   L-Kynurenine [extracellular] + L-Leucine [cytoplasm] + 6.41161 prot_Q8BSM7 [cytoplasm] -> L-Kynurenine [cytoplasm] + L-Leucine [extracellular]
   Genes: Slc43a1

852. Transport of L-Kynurenine (reversible)
   L-Kynurenine [cytoplasm] + L-Phenylalanine [extracellular] + 8.96439 prot_Q9QXW9 [cytoplasm] -> L-Kynurenine [extracellular] + L-Phenylalanine [cytoplasm]
   Genes: Slc7a8

853. Transport of L-Kynurenine
   L-Kynurenine [extracellular] + L-Phenylalanine [cytoplasm] + 8.96439 prot_Q9QXW9 [cytoplasm] -> L-Kynurenine [cytoplasm] + L-Phenylalanine [extracellular]
   Genes: Slc7a8

854. Transport of L-Kynurenine (reversible)
   L-Kynurenine [cytoplasm] + L-Leucine [extracellular] + 6.41161 prot_Q8BSM7 [cytoplasm] -> L-Kynurenine [extracellular] + L-Leucine [cytoplasm]
   Genes: Slc43a1

855. Transport of L-Kynurenine
   L-Kynurenine [extracellular] + 6.41161 prot_Q8BSM7 [cytoplasm] -> L-Kynurenine [cytoplasm]
   Genes: Slc43a1

856. Transport of L-Kynurenine (reversible)
   L-Kynurenine [cytoplasm] + 6.41161 prot_Q8BSM7 [cytoplasm] -> L-Kynurenine [extracellular]
   Genes: Slc43a1

857. Transport of L-Kynurenine
   L-Kynurenine [extracellular] + 1018.37 prot_Q5ND23 [cytoplasm] -> L-Kynurenine [cytoplasm]
   Genes: Slc43a2

858. Transport of L-Kynurenine (reversible)
   L-Kynurenine [cytoplasm] + 1018.37 prot_Q5ND23 [cytoplasm] -> L-Kynurenine [extracellular]
   Genes: Slc43a2

859. Methionine/Leucine exchange (Met in)
   L-Leucine [cytoplasm] + L-Methionine [extracellular] + 0.411662 prot_P10852 [cytoplasm] + 0.334336 prot_Q3UG45 [cytoplasm] -> L-Leucine [extracellular] + L-Methionine [cytoplasm]
   Genes: Slc3a2 and Slc7a5

860. L-leucine transport in via sodium symport
   L-Leucine [extracellular] + Sodium [extracellular] + 0.954235 prot_P10852 [cytoplasm] -> L-Leucine [cytoplasm] + Sodium [cytoplasm]
   Genes: Slc3a2

861. Transport of L-Ornithine into the cell in exchange for L-Leucine by b0,+AT transporter at the apical surfaces of the membranes of small intestine and renal cells.
   L-Leucine [cytoplasm] + Ornithine [extracellular] + 0.214418 prot_F7AUJ6 [cytoplasm] + 5.73536 prot_O55093 [cytoplasm] -> L-Leucine [extracellular] + Ornithine [cytoplasm]
   Genes: Slc7a9 and Slc3a1

862. L-leucine transport in via sodium symport
   L-Leucine [extracellular] + Sodium [extracellular] + 5.89238 prot_E9QJY0 [cytoplasm] -> L-Leucine [cytoplasm] + Sodium [cytoplasm]
   Genes: Slc7a2

863. Amino Acid-Polyamine-Organocation (APC) TCDB:2.A.3.8.1
   L-Leucine [cytoplasm] + 8.63402 prot_Q3UG45 [cytoplasm] + L-Serine [extracellular] -> L-Leucine [extracellular] + L-Serine [cytoplasm]
   Genes: Slc7a5

864. L-leucine transport in via sodium symport
   L-Leucine [extracellular] + Sodium [extracellular] + 5.83903 prot_Q3UTL4 [cytoplasm] -> L-Leucine [cytoplasm] + Sodium [cytoplasm]
   Genes: Slc7a1

865. Amino Acid-Polyamine-Organocation (APC) TCDB:2.A.3.8.1
   L-Leucine [cytoplasm] + 8.63402 prot_Q3UG45 [cytoplasm] + L-Tryptophan [extracellular] -> L-Leucine [extracellular] + L-Tryptophan [cytoplasm]
   Genes: Slc7a5

866. L-leucine transport in via sodium symport
   L-Leucine [extracellular] + Sodium [extracellular] + 6.6802 prot_Q9JMA9 [cytoplasm] -> L-Leucine [cytoplasm] + Sodium [cytoplasm]
   Genes: Slc6a14

867. Amino Acid-Polyamine-Organocation (APC) TCDB:2.A.3.8.1
   L-Leucine [cytoplasm] + 8.63402 prot_Q3UG45 [cytoplasm] + L-Tyrosine [extracellular] -> L-Leucine [extracellular] + L-Tyrosine [cytoplasm]
   Genes: Slc7a5

868. L-leucine transport in via sodium symport
   L-Leucine [extracellular] + Sodium [extracellular] + 0.00339058 prot_Q9CVZ0 [cytoplasm] -> L-Leucine [cytoplasm] + Sodium [cytoplasm]
   Genes: Slc38a4

869. Amino Acid-Polyamine-Organocation (APC) TCDB:2.A.3.8.1 (reversible)
   L-Leucine [cytoplasm] + L-Proline [extracellular] + 1.22443 prot_Q3UG45 [cytoplasm] -> L-Leucine [extracellular] + L-Proline [cytoplasm]
   Genes: Slc7a5

870. L-leucine transport in via sodium symport
   L-Leucine [extracellular] + Sodium [extracellular] + 1.67582 prot_Q3TRY2 [cytoplasm] + 0.69249 prot_Q9ESG4 [cytoplasm] -> L-Leucine [cytoplasm] + Sodium [cytoplasm]
   Genes: Slc6a19 and Cltrn

871. Amino Acid-Polyamine-Organocation (APC) TCDB:2.A.3.8.1 (reversible)
   L-Leucine [cytoplasm] + 8.63402 prot_Q3UG45 [cytoplasm] + L-Threonine [extracellular] -> L-Leucine [extracellular] + L-Threonine [cytoplasm]
   Genes: Slc7a5

872. L-leucine transport in via sodium symport
   L-Leucine [extracellular] + Sodium [extracellular] + 2.49578 prot_C7ECU2 [cytoplasm] + 1.67582 prot_Q3TRY2 [cytoplasm] -> L-Leucine [cytoplasm] + Sodium [cytoplasm]
   Genes: Slc6a19 and Ace2

873. Amino Acid-Polyamine-Organocation (APC) TCDB:2.A.3.8.1 (reversible)
   L-Homoserine [extracellular] + L-Leucine [cytoplasm] + 8.63402 prot_Q3UG45 [cytoplasm] -> L-Homoserine [cytoplasm] + L-Leucine [extracellular]
   Genes: Slc7a5

874. Amino Acid-Polyamine-Organocation (APC) TCDB:2.A.3.8.1
   L-Homoserine [cytoplasm] + 21.7498 prot_Q3UG45 [cytoplasm] + L-Serine [extracellular] -> L-Homoserine [extracellular] + L-Serine [cytoplasm]
   Genes: Slc7a5

875. L-homoserine via sodium symport
   L-Homoserine [extracellular] + Sodium [extracellular] + 32.4193 prot_Q3UTL4 [cytoplasm] -> L-Homoserine [cytoplasm] + Sodium [cytoplasm]
   Genes: Slc7a1

876. Amino Acid-Polyamine-Organocation (APC) TCDB:2.A.3.8.1
   L-Homoserine [cytoplasm] + L-Methionine [extracellular] + 9.14773 prot_Q3UG45 [cytoplasm] -> L-Homoserine [extracellular] + L-Methionine [cytoplasm]
   Genes: Slc7a5

877. L-homoserine via sodium symport
   L-Homoserine [extracellular] + Sodium [extracellular] + 42.6271 prot_P70423 [cytoplasm] -> L-Homoserine [cytoplasm] + Sodium [cytoplasm]
   Genes: Slc7a3

878. Amino Acid-Polyamine-Organocation (APC) TCDB:2.A.3.8.1
   L-Homoserine [cytoplasm] + 55.5778 prot_Q3UG45 [cytoplasm] + L-Tryptophan [extracellular] -> L-Homoserine [extracellular] + L-Tryptophan [cytoplasm]
   Genes: Slc7a5

879. L-homoserine via sodium symport
   L-Homoserine [extracellular] + Sodium [extracellular] + 7.4294 prot_E9QJY0 [cytoplasm] -> L-Homoserine [cytoplasm] + Sodium [cytoplasm]
   Genes: Slc7a2

880. Amino Acid-Polyamine-Organocation (APC) TCDB:2.A.3.8.1
   L-Homoserine [cytoplasm] + L-Phenylalanine [extracellular] + 3.7228 prot_Q3UG45 [cytoplasm] -> L-Homoserine [extracellular] + L-Phenylalanine [cytoplasm]
   Genes: Slc7a5

881. Amino Acid-Polyamine-Organocation (APC) TCDB:2.A.3.8.1 (reversible)
   L-Homoserine [extracellular] + 21.7498 prot_Q3UG45 [cytoplasm] + L-Serine [cytoplasm] -> L-Homoserine [cytoplasm] + L-Serine [extracellular]
   Genes: Slc7a5

882. Amino Acid-Polyamine-Organocation (APC) TCDB:2.A.3.8.1
   L-Homoserine [cytoplasm] + 13.2496 prot_Q3UG45 [cytoplasm] + L-Tyrosine [extracellular] -> L-Homoserine [extracellular] + L-Tyrosine [cytoplasm]
   Genes: Slc7a5

883. Amino Acid-Polyamine-Organocation (APC) TCDB:2.A.3.8.1 (reversible)
   L-Homoserine [extracellular] + L-Methionine [cytoplasm] + 9.14773 prot_Q3UG45 [cytoplasm] -> L-Homoserine [cytoplasm] + L-Methionine [extracellular]
   Genes: Slc7a5

884. Amino Acid-Polyamine-Organocation (APC) TCDB:2.A.3.8.1
   L-Homoserine [cytoplasm] + L-Leucine [extracellular] + 8.63402 prot_Q3UG45 [cytoplasm] -> L-Homoserine [extracellular] + L-Leucine [cytoplasm]
   Genes: Slc7a5

885. Amino Acid-Polyamine-Organocation (APC) TCDB:2.A.3.8.1 (reversible)
   L-Homoserine [extracellular] + 55.5778 prot_Q3UG45 [cytoplasm] + L-Tryptophan [cytoplasm] -> L-Homoserine [cytoplasm] + L-Tryptophan [extracellular]
   Genes: Slc7a5

886. Amino Acid-Polyamine-Organocation (APC) TCDB:2.A.3.8.1
   L-Homoserine [cytoplasm] + L-Proline [extracellular] + 1.22443 prot_Q3UG45 [cytoplasm] -> L-Homoserine [extracellular] + L-Proline [cytoplasm]
   Genes: Slc7a5

887. Amino Acid-Polyamine-Organocation (APC) TCDB:2.A.3.8.1 (reversible)
   L-Homoserine [extracellular] + L-Phenylalanine [cytoplasm] + 3.7228 prot_Q3UG45 [cytoplasm] -> L-Homoserine [cytoplasm] + L-Phenylalanine [extracellular]
   Genes: Slc7a5

888. Amino Acid-Polyamine-Organocation (APC) TCDB:2.A.3.8.1
   L-Homoserine [cytoplasm] + 69.7447 prot_Q3UG45 [cytoplasm] + L-Valine [extracellular] -> L-Homoserine [extracellular] + L-Valine [cytoplasm]
   Genes: Slc7a5

889. Amino Acid-Polyamine-Organocation (APC) TCDB:2.A.3.8.1 (reversible)
   L-Homoserine [extracellular] + 13.2496 prot_Q3UG45 [cytoplasm] + L-Tyrosine [cytoplasm] -> L-Homoserine [cytoplasm] + L-Tyrosine [extracellular]
   Genes: Slc7a5

890. Amino Acid-Polyamine-Organocation (APC) TCDB:2.A.3.8.1
   L-Homoserine [cytoplasm] + 69.7447 prot_Q3UG45 [cytoplasm] + L-Threonine [extracellular] -> L-Homoserine [extracellular] + L-Threonine [cytoplasm]
   Genes: Slc7a5

891. Amino Acid-Polyamine-Organocation (APC) TCDB:2.A.3.8.1 (reversible)
   L-Homoserine [extracellular] + L-Proline [cytoplasm] + 1.22443 prot_Q3UG45 [cytoplasm] -> L-Homoserine [cytoplasm] + L-Proline [extracellular]
   Genes: Slc7a5

892. Amino Acid-Polyamine-Organocation (APC) TCDB:2.A.3.8.1 (reversible)
   L-Homoserine [cytoplasm] + L-Isoleucine [extracellular] + 69.7447 prot_Q3UG45 [cytoplasm] -> L-Homoserine [extracellular] + L-Isoleucine [cytoplasm]
   Genes: Slc7a5

893. Amino Acid-Polyamine-Organocation (APC) TCDB:2.A.3.8.1 (reversible)
   L-Homoserine [extracellular] + 69.7447 prot_Q3UG45 [cytoplasm] + L-Valine [cytoplasm] -> L-Homoserine [cytoplasm] + L-Valine [extracellular]
   Genes: Slc7a5

Subsystem: Transport, extracellular